One subsystem of KBase model GCF_000008565.1, a genome-scale metabolic model of Deinococcus radiodurans R1 = ATCC 13939 = DSM 20539: 60 reactions and 50 genes.
The model file names no subsystems; reactions are grouped by the subsystem or pathway that their identifiers have in BiGG, VMH, KEGG or MetaCyc, so a group may be only a fragment of its pathway.

1. guanosine-3',5'-bis(diphosphate) 3'-diphosphohydrolase, EC 3.1.7.2
   H2O + Guanosine 3',5'-bis(diphosphate) => PPi + GDP  (cytosol)
   Genes: DR_1838
   KEGG R00336

2. ATP:AMP phosphotransferase, EC 2.7.4.3
   ATP + AMP + H+ <=> 2 ADP  (cytosol)
   Genes: DR_2117
   KEGG R00127

3. 1-(5-Phospho-D-ribosyl)-5-amino-4-imidazolecarboxylate carboxy-lyase, EC 4.1.1.21
   H+ + 5'-Phosphoribosyl-4-carboxy-5-aminoimidazole => CO2 + AIR  (cytosol)
   Genes: (DR_0024 and DR_0023) or DR_0024 or DR_0023
   KEGG R04209

4. 2-(Formamido)-N1-(5-phosphoribosyl)acetamidine cyclo-ligase (ADP-forming), EC 6.3.3.1
   ATP + 5'-Phosphoribosylformylglycinamidine <=> ADP + Phosphate + H+ + AIR  (cytosol)
   Genes: DR_1394
   KEGG R04208

5. rxn04457
   5-Hydroxy-2-oxo-4-ureido-2,5-dihydro-1H-imidazole-5-carboxylate => CO2 + (R)-Allantoin  (cytosol)
   KEGG R06605

6. 5-phosphoribosylamine:diphosphate phospho-alpha-D-ribosyltransferase (glutamate-amidating), EC 2.4.2.14
   H2O + L-Glutamine + PRPP => PPi + L-Glutamate + H+ + 5-Phosphoribosylamine  (cytosol)
   Genes: DR_0220
   KEGG R01072

7. 5-Phospho-D-ribosylamine:glycine ligase (ADP-forming), EC 6.3.4.13
   ATP + Glycine + 5-Phosphoribosylamine => ADP + Phosphate + H+ + GAR  (cytosol)
   Genes: DR_1431
   KEGG R04144

8. 10-Formyltetrahydrofolate:5'-phosphoribosylglycinamide formyltransferase, EC 2.1.2.2
   10-Formyltetrahydrofolate + GAR <=> H+ + Tetrahydrofolate + N-Formyl-GAR  (cytosol)
   Genes: DR_2026
   KEGG R04325

9. 10-Formyltetrahydrofolate:5'-phosphoribosyl-5-amino-4-imidazolecarboxamide formyltransferase, EC 2.1.2.3
   10-Formyltetrahydrofolate + AICAR <=> Tetrahydrofolate + FAICAR  (cytosol)
   Genes: DR_0868
   KEGG R04560

10. IMP 1,2-hydrolase (decyclizing), EC 2.1.2.3, 3.5.4.10
   H2O + IMP <=> FAICAR  (cytosol)
   Genes: DR_0868
   KEGG R01127

11. 5'-Phosphoribosylformylglycinamide:L-glutamine amido-ligase (ADP-forming), EC 6.3.5.3
   H2O + ATP + L-Glutamine + N-Formyl-GAR => ADP + Phosphate + L-Glutamate + H+ + 5'-Phosphoribosylformylglycinamidine  (cytosol)
   Genes: DR_0224 and DR_0222 and DR_0223
   KEGG R04463

12. ATP:GDP phosphotransferase, EC 2.7.4.6
   ATP + GDP <=> ADP + GTP  (cytosol)
   Genes: DR_2499
   KEGG R00330

13. Adenosine 5'-monophosphate phosphohydrolase, EC 3.1.3.5
   H2O + AMP => Phosphate + Adenosine  (cytosol)
   Genes: DR_0505 and DR_A0018
   KEGG R00183

14. Adenosine ribohydrolase, EC 3.2.2.1, 3.2.2.7, 3.2.2.8
   H2O + Adenosine <=> D-Ribose + Adenine  (cytosol)
   Genes: DR_0403
   KEGG R01245

15. Xanthosine ribohydrolase, EC 3.2.2.1, 3.2.2.8
   H2O + Xanthosine <=> D-Ribose + XAN  (cytosol)
   Genes: DR_0403
   KEGG R02143

16. Inosine ribohydrolase, EC 3.2.2.1, 3.2.2.2, 3.2.2.8
   H2O + Inosine <=> D-Ribose + HYXN  (cytosol)
   Genes: DR_0403
   KEGG R01770

17. Guanosine ribohydrolase, EC 3.2.2.1, 3.2.2.8
   H2O + Guanosine <=> D-Ribose + Guanine  (cytosol)
   Genes: DR_0403
   KEGG R01677

18. guanosine:phosphate alpha-D-ribosyltransferase, EC 2.4.2.1, 2.4.2.15
   Phosphate + Guanosine <=> Guanine + Ribose 1-phosphate  (cytosol)
   Genes: DR_2166
   KEGG R02147

19. GMP:diphosphate 5-phospho-alpha-D-ribosyltransferase, EC 2.4.2.22, 2.4.2.7, 2.4.2.8
   PRPP + Guanine => PPi + H+ + GMP  (cytosol)
   Genes: DR_1376
   KEGG R01229

20. Guanosine 5'-monophosphate phosphohydrolase, EC 3.1.3.5
   H2O + GMP => Phosphate + Guanosine  (cytosol)
   Genes: DR_0505 and DR_A0018
   KEGG R01227

21. ATP:GMP phosphotransferase, EC 2.7.4.8
   ATP + H+ + GMP <=> ADP + GDP  (cytosol)
   Genes: DR_2289
   KEGG R00332

22. Deoxyguanosine:orthophosphate ribosyltransferase, EC 2.4.2.1, 2.4.2.4
   Phosphate + Deoxyguanosine <=> Guanine + deoxyribose-1-phosphate  (cytosol)
   Genes: DR_2166
   KEGG R01969

23. Guanine aminohydrolase, EC 3.5.4.3
   H2O + H+ + Guanine => NH3 + XAN  (cytosol)
   Genes: DR_A0180
   KEGG R01676

24. hypoxanthine:NAD+ oxidoreductase, EC 1.17.1.4
   H2O + NAD + HYXN <=> NADH + H+ + XAN  (cytosol)
   Genes: (DR_A0236 and DR_A0232) or DR_A0178 or DR_A0177 or DR_A0177
   KEGG R01768

25. xanthine:NAD+ oxidoreductase, EC 1.1.1.204, 1.17.1.4
   H2O + NAD + XAN => NADH + H+ + Urate  (cytosol)
   Genes: (DR_A0236 and DR_A0232) or (DR_A0178 and DR_A0177)
   KEGG R02103

26. XMP:pyrophosphate phosphoribosyltransferase, EC 2.4.2.22, 2.4.2.8
   PRPP + XAN => PPi + H+ + XMP  (cytosol)
   Genes: DR_1376 or DR_1617
   KEGG R02142

27. Xanthosine 5'-phosphate phosphohydrolase, EC 3.1.3.5
   H2O + XMP => Phosphate + Xanthosine  (cytosol)
   Genes: DR_0505 and DR_A0018
   KEGG R02719

28. Xanthosine:orthophosphate ribosyltransferase, EC 2.4.2.-, 2.4.2.1
   Phosphate + Xanthosine <=> XAN + Ribose 1-phosphate  (cytosol)
   Genes: DR_2166
   KEGG R02297

29. inosine:phosphate alpha-D-ribosyltransferase, EC 2.4.2.1, 2.4.2.15
   Phosphate + Inosine <=> HYXN + Ribose 1-phosphate  (cytosol)
   Genes: DR_2166
   KEGG R01863

30. IMP:diphosphate phospho-D-ribosyltransferase, EC 2.4.2.8
   PRPP + HYXN => PPi + H+ + IMP  (cytosol)
   Genes: DR_1376
   KEGG R01132

31. IMP:L-aspartate ligase (GDP-forming), EC 6.3.4.4
   GTP + L-Aspartate + IMP => Phosphate + GDP + 2 H+ + Adenylosuccinate  (cytosol)
   Genes: DR_0035
   KEGG R01135

32. N6-(1,2-dicarboxyethyl)AMP AMP-lyase (fumarate-forming), EC 4.3.2.2
   Adenylosuccinate <=> AMP + Fumarate  (cytosol)
   Genes: DR_2178
   KEGG R01083

33. 1-(5'-Phosphoribosyl)-5-amino-4-(N-succinocarboxamide)-imidazole AMP-lyase, EC 4.3.2.2
   SAICAR <=> H+ + Fumarate + AICAR  (cytosol)
   Genes: DR_2178
   KEGG R04559

34. Inosine 5'-monophosphate phosphohydrolase, EC 3.1.3.5, 3.1.3.99
   H2O + IMP => Phosphate + Inosine  (cytosol)
   Genes: DR_0505 and DR_A0018
   KEGG R01126

35. IMP:NAD+ oxidoreductase, EC 1.1.1.205
   H2O + NAD + IMP <=> NADH + H+ + XMP  (cytosol)
   Genes: DR_1878
   KEGG R01130

36. Xanthosine-5'-phosphate:L-glutamine amido-ligase (AMP-forming), EC 6.3.5.2
   H2O + ATP + L-Glutamine + XMP => PPi + AMP + L-Glutamate + 3 H+ + GMP  (cytosol)
   KEGG R01231

37. Deoxyinosine:orthophosphate ribosyltransferase, EC 2.4.2.1, 2.4.2.4
   Phosphate + Deoxyinosine <=> HYXN + deoxyribose-1-phosphate  (cytosol)
   Genes: DR_2166
   KEGG R02748

38. Deoxyadenosine:orthophosphate ribosyltransferase, EC 2.4.2.1
   Phosphate + Deoxyadenosine <=> Adenine + deoxyribose-1-phosphate  (cytosol)
   Genes: DR_2166
   KEGG R02557

39. Adenine aminohydrolase, EC 3.5.4.2
   H2O + H+ + Adenine => NH3 + HYXN  (cytosol)
   Genes: DR_A0270
   KEGG R01244

40. AMP:diphosphate phospho-D-ribosyltransferase, EC 2.4.2.7, 2.4.2.8
   PRPP + Adenine => PPi + AMP + H+  (cytosol)
   Genes: DR_0568 and DR_0878
   KEGG R00190

41. Adenosine:phosphate alpha-D-ribosyltransferase, EC 2.4.2.1
   Phosphate + Adenosine <=> Adenine + Ribose 1-phosphate  (cytosol)
   Genes: DR_2166
   KEGG R01561

42. 1-(5-Phosphoribosyl)-5-amino-4-carboxyimidazole:L-aspartate ligase (ADP-forming), EC 6.3.2.6
   ATP + L-Aspartate + 5'-Phosphoribosyl-4-carboxy-5-aminoimidazole => ADP + Phosphate + H+ + SAICAR  (cytosol)
   Genes: DR_0226
   KEGG R04591

43. ATP:IDP phosphotransferase, EC 2.7.4.6
   ATP + IDP <=> ADP + ITP  (cytosol)
   Genes: DR_2499
   KEGG R00722

44. ADPribose ribophosphohydrolase, EC 3.6.1.-, 3.6.1.13, 3.6.1.21
   H2O + ADPribose => AMP + 2 H+ + ribose-5-phosphate  (cytosol)
   Genes: DR_1007 and DR_2204 and DR_A0273 and DR_2428
   KEGG R01054_C00117xC03736

45. 2'-Deoxyadenosine 5'-diphosphate:oxidized-thioredoxin 2'-oxidoreductase, EC 1.17.4.1
   ADP + trdrd => H2O + dADP + trdox  (cytosol)
   Genes: DR_B0108 and DR_B0107 and DR_B0109
   KEGG R02017

46. ATP:dAMP phosphotransferase, EC 2.7.4.11, 2.7.4.3
   ATP + H+ + dAMP <=> ADP + dADP  (cytosol)
   Genes: DR_2117
   KEGG R01547

47. ATP:dADP phosphotransferase, EC 2.7.4.6
   ATP + dADP <=> ADP + dATP  (cytosol)
   Genes: DR_2499
   KEGG R01137

48. ATP:sulfate adenylyltransferase, EC 2.7.7.4
   ATP + Sulfate <=> PPi + APS  (cytosol)
   Genes: DR_A0016
   KEGG R00529

49. ATP:adenylylsulfate 3'-phosphotransferase, EC 2.7.1.25
   ATP + APS <=> ADP + 3-phosphoadenylylsulfate + H+  (cytosol)
   Genes: DR_A0014
   KEGG R00509

50. ATP:GTP 3'-diphosphotransferase, EC 2.7.6.5
   ATP + GTP <=> AMP + 2 H+ + Guanosine 5'-triphosphate,3'-diphosphate  (cytosol)
   Genes: DR_1838
   KEGG R00429

51. Urea amidohydrolase, EC 3.5.1.5
   H2O + 2 H+ + Urea => CO2 + 2 NH3  (cytosol)
   Genes: (DR_A0319 and DR_A0318) or (DR_A0313 and DR_A0312 and DR_A0311 and DR_A0314)
   KEGG R00131

52. 2',3'-Cyclic AMP 3'-nucleotidohydrolase, EC 3.1.4.16
   H2O + 2',3'-Cyclic AMP => H+ + 3'-AMP  (cytosol)
   Genes: DR_1736
   KEGG R03537

53. 2',3'-Cyclic GMP 3'-nucleotidohydrolase, EC 3.1.4.16
   H2O + 2',3'-Cyclic GMP => H+ + Gp  (cytosol)
   Genes: DR_1736
   KEGG R05135

54. 2'-Deoxyguanosine 5'-diphosphate:oxidized-thioredoxin 2'-oxidoreductase, EC 1.17.4.1
   GDP + trdrd => H2O + dGDP + trdox  (cytosol)
   Genes: DR_B0108 and DR_B0109 and DR_B0107
   KEGG R02019

55. ATP:(d)GMP phosphotransferase, EC 2.7.4.12, 2.7.4.8
   ATP + H+ + dGMP <=> ADP + dGDP  (cytosol)
   Genes: DR_2289
   KEGG R02090

56. ATP:dGDP phosphotransferase, EC 2.7.4.6
   ATP + dGDP <=> ADP + dGTP  (cytosol)
   Genes: DR_2499
   KEGG R01857

57. 2'-Deoxyguanosine 5'-monophosphate phosphohydrolase, EC 3.1.3.5
   H2O + dGMP => Phosphate + Deoxyguanosine  (cytosol)
   Genes: DR_0505 and DR_A0018
   KEGG R01968

58. ATP:deoxyguanosine 5'-phosphotransferase, EC 2.7.1.113
   ATP + Deoxyguanosine <=> ADP + H+ + dGMP  (cytosol)
   Genes: DR_0299 and DR_0298
   KEGG R01967

59. ATP:deoxyadenosine 5'-phosphotransferase, EC 2.7.1.76
   ATP + Deoxyadenosine <=> ADP + H+ + dAMP  (cytosol)
   Genes: DR_0299 and DR_0298
   KEGG R02089

60. 2'-Deoxyadenosine 5'-monophosphate phosphohydrolase, EC 3.1.3.5
   H2O + dAMP => Phosphate + Deoxyadenosine  (cytosol)
   Genes: DR_0505 and DR_A0018
   KEGG R02088

Subsystem: Purine metabolism